De Novo Triacylglycerol Biosynthesis TG(22:1(13Z)/20:0/18:4(6Z,9Z,12Z,15Z)) (SMP0023464, PW024339)

Organism: Homo sapiens
Category: Metabolic

Description:
A triglyceride (TG, triacylglycerol, TAG, or triacylglyceride) is an ester derived from glycerol and three fatty acids. Triglycerides are the main constituents of body fat in humans and other animals, as well as vegetable fat. They are also present in the blood to enable the bidirectional transference of adipose fat and blood glucose from the liver, and are a major component of human skin oils. (Wikipedia) De novo biosynthesis of triglycerides is also known as the phosphatidic acid pathway, and it is mainly associated with the liver and adipose tissue. All membrane-localized enzymes are coloured dark green in the image. First, dihydroxyacetone phosphate (or glycerone phosphate) from glycolysis is used by the cytosolic enzyme glycerol-3-phosphate dehydrogenase [NAD(+)] to synthesize sn-glycerol 3-phosphate. Second, the mitochondrial outer membrane enzyme glycerol-3-phosphate acyltransferase esterifies an acyl-group to the sn-1 position of sn-glycerol 3-phosphate to form 1-acyl-sn-glycerol 3-phosphate (lysophosphatidic acid or LPA). The next three steps are localized to the endoplasmic reticulum membrane. The enzyme 1-acyl-sn-glycerol-3-phosphate acyltransferase converts LPA into phosphatidic acid (1,2-diacyl-sn-glycerol 3-phosphate) by esterifying an acyl-group to the sn-2 position of the glycerol backbone. Next, magnesium-dependent phosphatidate phosphatase catalyzes the conversion of phosphatidic acid into diacylglycerol. Last, the enzyme diacylglycerol O-acyltransferase synthesizes triacylglycerol from diacylglycerol and a fatty acyl-CoA.

Proteins:
Glycerol-3-phosphate acyltransferase 1, mitochondrial (GPAM, Q9HCL2); Glycerol-3-phosphate dehydrogenase [NAD(+)], cytoplasmic (GPD1, P21695); 1-acyl-sn-glycerol-3-phosphate acyltransferase alpha (AGPAT1, Q99943); Diacylglycerol O-acyltransferase 1 (DGAT1, O75907); Phosphatidate phosphatase LPIN1 (LPIN1, Q14693)

Metabolites:
Coenzyme A; DG(22:1(13Z)/20:0/0:0); Dihydroxyacetone phosphate; Eicosanoyl-CoA; Erucoyl-CoA; Glycerol 3-phosphate; Hydrogen Ion; LPA(22:1(13Z)/0:0); NAD; NADH; PA(22:1(13Z)/20:0); Phosphate; Stearidonoyl-CoA; TG(22:1(13Z)/20:0/18:4(6Z,9Z,12Z,15Z)); Water

Steps:
1. NADH + Dihydroxyacetone phosphate + Hydrogen Ion => NAD + Glycerol 3-phosphate; enzyme: Glycerol-3-phosphate dehydrogenase [NAD(+)], cytoplasmic (GPD1)
2. Glycerol 3-phosphate + Erucoyl-CoA => Coenzyme A + LPA(22:1(13Z)/0:0); enzyme: Glycerol-3-phosphate acyltransferase 1, mitochondrial (GPAM)
3. Eicosanoyl-CoA + LPA(22:1(13Z)/0:0) => Coenzyme A + PA(22:1(13Z)/20:0); enzyme: 1-acyl-sn-glycerol-3-phosphate acyltransferase alpha (AGPAT1)
4. Water + PA(22:1(13Z)/20:0) => DG(22:1(13Z)/20:0/0:0) + Phosphate; enzyme: Phosphatidate phosphatase LPIN1 (LPIN1)
5. DG(22:1(13Z)/20:0/0:0) + Stearidonoyl-CoA => Coenzyme A + TG(22:1(13Z)/20:0/18:4(6Z,9Z,12Z,15Z)); enzyme: Diacylglycerol O-acyltransferase 1 (DGAT1)

Linked pathways:
Glycolysis via Dihydroxyacetone phosphate

References:
PMID 18238778, PMID 21873652, PMID 16214399, PMID 8944226, PMID 24549054, PMID 7772607, PMID 14702039, PMID 17974005